Pathway: Nucleotide metabolism - Borrelia hermsii CC1
KEGG pathway bhi01232
Organism: Borrelia hermsii CC1 (Prokaryotes > Bacteria > Spirochaetota > Borrelia)
Projected from a reference pathway through KEGG orthologs, so not all of it need apply to this organism.
Only part of this genome's gene assignments is listed here.
Class: Pathway map

Adenine ribonucleotide biosynthesis, IMP => ADP,ATP (module M00049, complete in this genome):
(1) IMP => N6-(1,2-Dicarboxyethyl)-AMP. GTP + IMP + L-Aspartate <=> GDP + Orthophosphate + N6-(1,2-Dicarboxyethyl)-AMP (R01135, EC 6.3.4.4). Catalysed by adenylosuccinate synthase: L283_02070.
(2) N6-(1,2-Dicarboxyethyl)-AMP => AMP. N6-(1,2-Dicarboxyethyl)-AMP <=> Fumarate + AMP (R01083, EC 4.3.2.2). Catalysed by adenylosuccinate lyase: L283_02075.
(3) AMP <=> ADP. ATP + AMP <=> 2 ADP (R00127, EC 2.7.4.3). Catalysed by adenylate kinase: L283_02030.
(4) ADP <=> ATP. ATP + NDP <=> ADP + Nucleoside triphosphate (R00331, EC 2.7.4.6). Catalysed by nucleoside-diphosphate kinase: L283_02315.

Pyrimidine ribonucleotide biosynthesis, UMP => UDP/UTP,CDP/CTP (module M00052, partly present):
(1) UMP <=> UDP. Reaction R00158.
(2) UDP <=> UTP. ATP + UDP <=> ADP + UTP (R00156, EC 2.7.4.6). Catalysed by nucleoside-diphosphate kinase: L283_02315.
(3) UTP => CTP. ATP + UTP + Ammonia <=> ADP + Orthophosphate + CTP (R00571, EC 6.3.4.2). Catalysed by CTP synthase: pyrG (L283_02885). Alternatively: ATP + UTP + L-Glutamine + H2O <=> ADP + Orthophosphate + CTP + L-Glutamate (R00573, EC 6.3.4.2). Catalysed by CTP synthase: pyrG.
(4) CTP <=> CDP. ATP + CDP <=> ADP + CTP (R00570, EC 2.7.4.6). Catalysed by nucleoside-diphosphate kinase: L283_02315.

Deoxyribonucleotide biosynthesis, ADP/GDP/CDP/UDP => dATP/dGTP/dCTP/dUTP (module M00053, partly present):
(1) ADP => dADP. Reaction R02017.
(2) dADP <=> dATP. ATP + dADP <=> ADP + dATP (R01137, EC 2.7.4.6). Catalysed by nucleoside-diphosphate kinase: L283_02315.
(3) New starting compound: GDP => dGDP. Reaction R02019.
(4) dGDP <=> dGTP. ATP + dGDP <=> ADP + dGTP (R01857, EC 2.7.4.6). Catalysed by nucleoside-diphosphate kinase: L283_02315.
(5) New starting compound: CDP => dCDP. Reaction R02024.
(6) dCDP <=> dCTP. ATP + dCDP <=> ADP + dCTP (R02326, EC 2.7.4.6). Catalysed by nucleoside-diphosphate kinase: L283_02315.
(7) New starting compound: UDP <=> dUDP. Reaction R02018.
(8) dUDP <=> dUTP. ATP + dUDP <=> ADP + dUTP (R02331, EC 2.7.4.6). Catalysed by nucleoside-diphosphate kinase: L283_02315.

Further reactions:
  dTDP <=> dTTP. ATP + dTDP <=> ADP + dTTP (R02093, EC 2.7.4.6). Catalysed by nucleoside-diphosphate kinase: L283_02315.
  Adenosine => Inosine. Adenosine + H2O <=> Inosine + Ammonia (R01560, EC 3.5.4.4). Catalysed by purine-nucleoside/S-methyl-5'-thioadenosine phosphorylase / adenosine deaminase: L283_02340.
  Inosine <=> Hypoxanthine. Inosine + Orthophosphate <=> Hypoxanthine + alpha-D-Ribose 1-phosphate (R01863, EC 2.4.2.1). Catalysed by purine-nucleoside/S-methyl-5'-thioadenosine phosphorylase / adenosine deaminase: L283_02340.
  GDP <=> GTP. ATP + GDP <=> ADP + GTP (R00330, EC 2.7.4.6). Catalysed by nucleoside-diphosphate kinase: L283_02315.
  Guanosine <=> Guanine. Guanosine + Orthophosphate <=> Guanine + alpha-D-Ribose 1-phosphate (R02147, EC 2.4.2.1). Catalysed by purine-nucleoside/S-methyl-5'-thioadenosine phosphorylase / adenosine deaminase: L283_02340.
  Adenine <=> AMP. AMP + Diphosphate <=> Adenine + 5-Phospho-alpha-D-ribose 1-diphosphate (R00190, EC 2.4.2.7). Catalysed by adenine phosphoribosyltransferase: L283_03920.
  Hypoxanthine => IMP. IMP + Diphosphate <=> Hypoxanthine + 5-Phospho-alpha-D-ribose 1-diphosphate (R01132, EC 2.4.2.8). Catalysed by hypoxanthine phosphoribosyltransferase: L283_02065.
  Guanine => GMP. GMP + Diphosphate <=> Guanine + 5-Phospho-alpha-D-ribose 1-diphosphate (R01229, EC 2.4.2.8). Catalysed by hypoxanthine phosphoribosyltransferase: L283_02065.
  Uridine => UMP. ATP + Uridine <=> ADP + UMP (R00964, EC 2.7.1.48). Catalysed by uridine kinase: L283_00075.
  Uridine => UMP. GTP + Uridine <=> GDP + UMP (R00968, EC 2.7.1.48). Catalysed by uridine kinase: L283_00075.
  Cytidine => CMP. ATP + Cytidine <=> ADP + CMP (R00513, EC 2.7.1.48). Catalysed by uridine kinase: L283_00075.
  Cytidine => CMP. GTP + Cytidine <=> GDP + CMP (R00517, EC 2.7.1.48). Catalysed by uridine kinase: L283_00075.
  Deoxyuridine => dUMP. ATP + Deoxyuridine <=> ADP + dUMP (R02099, EC 2.7.1.21). Catalysed by thymidine kinase: L283_04000.
  Thymidine => dTMP. ATP + Thymidine <=> ADP + dTMP (R01567, EC 2.7.1.21). Catalysed by thymidine kinase: L283_04000.
  Adenosine <=> Adenine. Adenosine + Orthophosphate <=> Adenine + alpha-D-Ribose 1-phosphate (R01561, EC 2.4.2.1). Catalysed by purine-nucleoside/S-methyl-5'-thioadenosine phosphorylase / adenosine deaminase: L283_02340.
  Xanthine => Xanthosine 5'-phosphate. Xanthosine 5'-phosphate + Diphosphate <=> Xanthine + 5-Phospho-alpha-D-ribose 1-diphosphate (R02142, EC 2.4.2.8). Catalysed by hypoxanthine phosphoribosyltransferase: L283_02065.
  XTP => Xanthosine 5'-phosphate. XTP + H2O <=> Xanthosine 5'-phosphate + Diphosphate (R02720, EC 3.6.1.66). Catalysed by XTP/dITP diphosphohydrolase: L283_01210.
  dIDP <=> dITP. ATP + dIDP <=> ADP + dITP (R03530, EC 2.7.4.6). Catalysed by nucleoside-diphosphate kinase: L283_02315.
  dITP => 2'-Deoxyinosine 5'-phosphate. dITP + H2O <=> 2'-Deoxyinosine 5'-phosphate + Diphosphate (R03531, EC 3.6.1.66). Catalysed by XTP/dITP diphosphohydrolase: L283_01210.
  IDP <=> ITP. ATP + IDP <=> ADP + ITP (R00722, EC 2.7.4.6). Catalysed by nucleoside-diphosphate kinase: L283_02315.
  dAMP <=> dADP. ATP + dAMP <=> ADP + dADP (R01547, EC 2.7.4.3). Catalysed by adenylate kinase: L283_02030.

Modules complete in this genome:
  Adenine ribonucleotide biosynthesis, IMP => ADP,ATP (M00049)
